Lactobacillus jensenii 27-2-CHN (Tjmoutinho/Lactobacillus): Drug metabolism - cytochrome P450
Organism: Lactobacillus jensenii
3 reactions and 4 genes.
The model file names no subsystems; reactions are grouped by the subsystem or pathway that their identifiers have in BiGG, VMH, KEGG or MetaCyc, so a group may be only a fragment of its pathway.

- NAD + 4-Hydroxy-5-phenyltetrahydro-1,3-oxazin-2-one <-> NADH + H+ + 5-Phenyl-1,3-oxazinane-2,4-dione in the cytosol. 4-hydroxy-5-phenyltetrahydro-1,3-oxazin-2-one:NAD+ oxidoreductase (EC 1.1.1.1), encoded by 575606_._3_._peg_._19 or 575606_._3_._peg_._20 or 575606_._3_._peg_._21 or 575606_._3_._peg_._755.
- NADH + H+ + Aldophosphamide <-> NAD + Alcophosphamide in the cytosol. alcophosphamide:NAD+ oxidoreductase (EC 1.1.1.1), encoded by 575606_._3_._peg_._19 or 575606_._3_._peg_._20 or 575606_._3_._peg_._21 or 575606_._3_._peg_._755.
- NAD + 2-Phenyl-1,3-propanediol monocarbamate <-> NADH + H+ + 3-Carbamoyl-2-phenylpropionaldehyde in the cytosol. 2-phenyl-1,3-propanediol monocarbamate:NAD+ oxidoreductase (EC 1.1.1.1), encoded by 575606_._3_._peg_._19 or 575606_._3_._peg_._20 or 575606_._3_._peg_._21 or 575606_._3_._peg_._755.

Genes: 575606_._3_._peg_._19, 575606_._3_._peg_._20, 575606_._3_._peg_._21, 575606_._3_._peg_._755